A KEGG organism pathway
Organism: Bacillus cereus B4264 (Prokaryotes > Bacteria > Bacilli > Bacillus)
The steps and any description are KEGG's general ones. This genome's genes are matched to them by orthology.

## Reactions
  L-Tyrosine <=> 3-(4-Hydroxyphenyl)pyruvate. L-Tyrosine + 2-Oxoglutarate <=> 3-(4-Hydroxyphenyl)pyruvate + L-Glutamate (R00734, EC 2.6.1.1, 2.6.1.9). Catalysed by aspartate aminotransferase: aspB (BCB4264_A1601); histidinol-phosphate aminotransferase: hisC2 (BCB4264_A2958), hisC1 (BCB4264_A1574).
  Prephenate => 3-(4-Hydroxyphenyl)pyruvate. Prephenate + NAD+ <=> 3-(4-Hydroxyphenyl)pyruvate + CO2 + NADH + H+ (R01728, EC 1.3.1.12). Catalysed by prephenate dehydrogenase: tyrA (BCB4264_A2957).

The pathway described above: Novobiocin biosynthesis - Bacillus cereus B4264
KEGG pathway bcb00401
Class: Metabolism > Biosynthesis of other secondary metabolites
